AGORA2 Campylobacter jejuni subsp jejuni 2008 894: Pyrimidine catabolism
Organism: Campylobacter jejuni subsp jejuni 2008 894
9 reactions and 6 genes.

1. ATP:2-deoxy-5-hydroxymethylcytidine-5-diphosphate phosphotransferase
   2-Deoxy-5-hydroxymethylcytidine-5-diphosphate + ATP <-> 2-Deoxy-5-hydroxymethylcytidine-5-triphosphate + ADP  (cytosol)
   Genes: WP_002892848.1

2. Cytidine Deaminase, EC 3.5.4.5
   Cytidine + Water + proton -> Ammonium + Uridine  (cytosol)
   Genes: CJE146_RS05025

3. Deoxycytidine Deaminase, EC 3.5.4.5
   Deoxycytidine + Water + proton -> Deoxyuridine + Ammonium  (cytosol)
   Genes: CJE146_RS05025

4. Dihydropyrimidinase (5, 6-Dihydrouracil), EC 3.5.2.2
   5,6-dihydrouracil + Water -> N-carbamoyl-beta-alaninate + proton  (cytosol)
   Genes: CJE146_RS00670

5. DUTP Diphosphatase, EC 3.6.1.-, 3.6.1.23, 3.6.1.9
   dUTP + Water -> dUMP + proton + Diphosphate  (cytosol)
   Genes: CJE146_RS04155

6. 5-Nucleotidase (dUMP), EC 3.1.3.5, 3.1.3.89
   dUMP + Water -> Deoxyuridine + hydrogenphosphate  (cytosol)
   Genes: CJE146_RS00655

7. 5, 6-Dihydrouracil:NAD+ Oxidoreductase, EC 1.3.1.1
   5,6-dihydrouracil + Nicotinamide adenine dinucleotide -> proton + Nicotinamide adenine dinucleotide - reduced + uracil  (cytosol)
   Genes: WP_002851653.1

8. 5, 6-Dihydrothymine:NAD+ Oxidoreductase, EC 1.3.1.1
   proton + Nicotinamide adenine dinucleotide - reduced + Thymine -> 5,6-dihydrothymine + Nicotinamide adenine dinucleotide  (cytosol)
   Genes: WP_002851653.1

9. Dihydropyrimidinase (Dihydrothymine), EC 3.5.2.2
   5,6-dihydrothymine + Water -> 3-Ureidoisobutyrate + proton  (cytosol)
   Genes: CJE146_RS00670

Genes: WP_002892848.1, CJE146_RS05025, CJE146_RS00670, CJE146_RS04155, CJE146_RS00655, WP_002851653.1